Phenylalanine, tyrosine and tryptophan biosynthesis in an organism or community that the file does not name
Subsystem of 1352.14893 (emmamglass/ProbioticsAndWomensHealth), a genome-scale metabolic model of an organism or community that the file does not name. It holds 12 reactions and 19 genes.
The model file names no subsystems; reactions are grouped by the subsystem or pathway that their identifiers have in BiGG, VMH, KEGG or MetaCyc, so a group may be only a fragment of its pathway.
Gene identifiers with a prefix, such as ipo:Ilyop_1568, appear to be sequence matches in KEGG and can belong to other species.

- Pretyrosine + H+ → L-Phenylalanine + H2O + CO2 in the cytosol. L-Arogenate hydro-lyase (decarboxylating) (EC 4.2.1.51, 4.2.1.91), encoded by ipo:Ilyop_1568 or pru:PRU_0284 or efc:EFAU004_01576 or bbay:A4V04_08065 or svc:STVA_04140 or yro:CH64_3411.
- Anthranilate + PRPP → N-5-phosphoribosyl-anthranilate + PPi + H+ in the cytosol. ANPRT (EC 2.4.2.18), encoded by daa:AKL17_1428.
- Shikimate + ATP ⇌ ADP + H+ + 3-phosphoshikimate in the cytosol. ATP:shikimate 3-phosphotransferase (EC 2.7.1.71), encoded by efc:EFAU004_01577.
- Phosphoenolpyruvate + 3-phosphoshikimate → 5-O--1-Carboxyvinyl-3-phosphoshikimate + Phosphate in the cytosol. 3-Phosphoshikimate 1-Carboxyvinyltransferase (EC 2.5.1.19), encoded by efc:EFAU004_01578 or een:BBD30_05545.
- 5-O--1-Carboxyvinyl-3-phosphoshikimate → Chorismate + Phosphate in the cytosol. Chorismate Synthase (EC 4.2.3.5), encoded by efc:EFAU004_01580.
- Oxaloacetate + Pretyrosine ⇌ L-Aspartate + Prephenate in the cytosol. L-arogenate:2-oxoglutarate aminotransferase (EC 2.6.1.57, 2.6.1.78), encoded by mdv:C5Q96_00430.
- Prephenate + H+ → Phenylpyruvate + H2O + CO2 in the cytosol. Prephenate Dehydratase (EC 4.2.1.51, 4.2.1.91), encoded by ipo:Ilyop_1568 or pru:PRU_0284 or efc:EFAU004_01576 or bbay:A4V04_08065 or svc:STVA_04140 or yro:CH64_3411.
- NAD + Prephenate → NADH + CO2 + p-hydroxyphenylpyruvate in the cytosol. Prephenate Dehydrogenase (EC 1.3.1.12), encoded by efc:EFAU004_01579.
- NADP + Shikimate ⇌ 3-Dehydroshikimate + NADPH + H+ in the cytosol. Shikimate 5-Dehydrogenase (EC 1.1.1.25, 1.1.1.282), encoded by ptp:RCA23_c30470 or efc:EFAU004_00952.
- 5-Dehydroquinate ⇌ H2O + 3-Dehydroshikimate in the cytosol. 3-DEHYDROQUINATE-DEHYDRATASE-RXN (EC 4.2.1.10), encoded by efm:M7W_1141.
- H2O + Phosphoenolpyruvate + D-Erythrose4-phosphate → Phosphate + DAHP in the cytosol. Dahpsyn-Rxn.N (EC 2.5.1.54, 4.1.2.15), encoded by efc:EFAU004_01582.
- DAHP → 5-Dehydroquinate + Phosphate in the cytosol. 3-Dehydroquinate-Synthase-Rxn.D (EC 4.2.3.4), encoded by cml:BN424_1542 or efc:EFAU004_01581.

Genes: efc:EFAU004_01578, een:BBD30_05545, ipo:Ilyop_1568, pru:PRU_0284, efc:EFAU004_01576, bbay:A4V04_08065, svc:STVA_04140, yro:CH64_3411, cml:BN424_1542, efc:EFAU004_01581, daa:AKL17_1428, efc:EFAU004_01577, efc:EFAU004_01580, mdv:C5Q96_00430, ptp:RCA23_c30470, efc:EFAU004_00952, efm:M7W_1141, efc:EFAU004_01579, efc:EFAU004_01582